. (ModelSEED/MicrobiomeNotebooks): genome-scale metabolic model of [Clostridium] methylpentosum DSM 5476
File Clostridium-methylpentosum-DSM-5476 in the GitHub repository ModelSEED/MicrobiomeNotebooks.

The model has 939 reactions, 920 metabolites and 624 genes. Metabolites by compartment: cytosol 853, extracellular 67.
The model file names no subsystems; reactions are grouped by the subsystem or pathway that their identifiers have in BiGG, VMH, KEGG or MetaCyc, so a group may be only a fragment of its pathway.

Subsystems (reactions, genes):
- Reactions with no subsystem: 239, 181
- Exchange and demand reactions: 71, 0
- Transport: 69, 96
- Purine metabolism: 51, 32
- Pyrimidine metabolism: 42, 29
- Fatty acid biosynthesis: 37, 14
- Phenylalanine, tyrosine and tryptophan biosynthesis: 18, 17
- Cysteine and methionine metabolism: 17, 17
- Arginine and proline metabolism: 17, 28
- Glycine, serine and threonine metabolism: 16, 17
- Methane metabolism: 15, 4
- Alanine, aspartate and glutamate metabolism: 15, 22
- Porphyrin and chlorophyll metabolism: 15, 13
- Nicotinate and nicotinamide metabolism: 14, 11
- Pantothenate and CoA biosynthesis: 13, 9
- Valine, leucine and isoleucine biosynthesis: 13, 10
- Lysine biosynthesis: 13, 9
- Glycolysis / Gluconeogenesis: 13, 20
- Histidine metabolism: 10, 10
- One carbon pool by folate: 10, 8
- Terpenoid backbone biosynthesis: 10, 7
- Galactose metabolism: 9, 8
- Amino sugar and nucleotide sugar metabolism: 9, 7
- Folate biosynthesis: 9, 4
- Fructose and mannose metabolism: 8, 8
- Propanoate metabolism: 8, 16
- Pyruvate metabolism: 8, 11
- Peptidoglycan biosynthesis: 7, 6
- Pentose and glucuronate interconversions: 7, 6
- Thiamine metabolism: 7, 6
- Glycerophospholipid metabolism: 7, 1
- Pentose phosphate pathway: 7, 8
- Vitamin B6 metabolism: 7, 6
- Citrate cycle (TCA cycle): 7, 8
- biotin biosynthesis I: 7, 5
- Streptomycin biosynthesis: 6, 4
- Nitrogen metabolism: 6, 3
- Riboflavin metabolism: 6, 1
- methanofuran biosynthesis: 6, 0
- Lysine degradation: 5, 3
- Starch and sucrose metabolism: 5, 3
- Phenylalanine metabolism: 5, 8
- Glycerolipid metabolism: 4, 5
- Valine, leucine and isoleucine degradation: 4, 2
- archaetidylserine and archaetidylethanolamine biosynthesis: 4, 0
- Taurine and hypotaurine metabolism: 3, 2
- D-Glutamine and D-glutamate metabolism: 3, 3
- Carbon fixation in photosynthetic organisms: 2, 3
- Glyoxylate and dicarboxylate metabolism: 2, 4
- Biotin metabolism: 2, 2
- Tryptophan metabolism: 2, 1
- D-Alanine metabolism: 2, 4
- beta-Alanine metabolism: 2, 2
- thiazole biosynthesis II (aerobic bacteria): 2, 2
- thiazole biosynthesis I (facultative anaerobic bacteria): 2, 2
- coenzyme M biosynthesis I: 2, 0
- Ascorbate and aldarate metabolism: 2, 0
- archaetidylinositol biosynthesis: 2, 0
- S-adenosyl-L-methionine cycle I: 1, 1
- (aminomethyl)phosphonate degradation: 1, 1
- D-arabinose degradation II: 1, 2
- Steroid hormone biosynthesis: 1, 1
- L-lysine biosynthesis I: 1, 2
- superoxide radicals degradation: 1, 1
- Ubiquinone and other terpenoid-quinone biosynthesis: 1, 3
- rubber biosynthesis: 1, 1
- Butanoate metabolism: 1, 6
- Glutathione metabolism: 1, 2
- ophiobolin F biosynthesis: 1, 2
- Sulfur metabolism: 1, 2
- Benzoate degradation: 1, 3
- Aminobenzoate degradation: 1, 1
- Lipopolysaccharide biosynthesis: 1, 1
- 9-decynoate biosynthesis: 1, 1
- sedoheptulose bisphosphate bypass: 1, 1
- Xylene degradation: 1, 1
- lactate biosynthesis (archaea): 1, 1
- superpathway of branched chain amino acid biosynthesis: 1, 1
- ATP biosynthesis: 1, 9
- thiamine diphosphate biosynthesis I (E. coli): 1, 2
- methylerythritol phosphate pathway I: 1, 1
- UDP-N-acetyl-beta-L-fucosamine biosynthesis: 1, 1
- superpathway of fucose and rhamnose degradation: 1, 1
- thioredoxin pathway: 1, 4
- glycogen degradation I: 1, 1
- thiazole component of thiamine diphosphate biosynthesis I: 1, 3
- tetrahydromethanopterin biosynthesis: 1, 1
- phosphopantothenate biosynthesis III (archaebacteria): 1, 1
- aminopropanol phosphate biosynthesis II: 1, 0
- L-lysine degradation VII: 1, 0
- superpathway of chorismate metabolism: 1, 0
- Tyrosine metabolism: 1, 0
- trehalose biosynthesis I: 1, 0

Biomass reaction GramNegativeBiomass: 0.0332 DNA + 0.6256 Protein + 0.2202 mRNA + 0.00548423 CoM + 0.00548423 5-O-({[(2S)-1-{[(1S)-1-carboxylato-4-{[(1S)-1-carboxylato-4-{[(1S)-1,3-dicarboxylatopropyl]amino}-4-oxobutyl]amino}-4-oxobutyl]amino}-1-oxopropan-2-yl]oxy}phosphinato)-1-deoxy-1-(8-hydroxy-2,4-dioxo-2H-pyrimido[4,5-b]quinolin-3-id-10(4H)-yl)-D-ribitol + 0.00548423 Calomide + 0.00548423 HTP + 0.00548423 Tetrahydrofolate + 0.00548423 Acetyl-CoA + 0.00548423 CoA + 0.00548423 NAD + 0.00548423 NADH + 0.00548423 NADP + 0.00548423 NADPH + 0.00548423 Succinyl-CoA + 0.00548423 methanofuran b + 0.00548423 Putrescine + 0.00548423 Spermidine + 0.00548423 ACP + 0.0106068 2,3-bis-O-geranylgeranyl-sn-glycero-1-phosphoethanolamine + 0.0106068 (2S)-2,3-bis{[(3R,7R,11R)-3,7,11,15-tetramethylhexadecyl]oxy}propyl (1S,2R,3S,4S,5R,6R)-2,3,4,6-tetrahydroxy-5-(phosphonatooxy)cyclohexyl phosphate + 0.0106068 2,3-O-diphytanyl-sn-glycero-1-phospho-myo-inositol + 0.0106068 2,3-O-phytanyl-sn-glycero-1-phosphoethanolamine + 0.0106068 (2S,8S,12E,16E,20E)-2-azaniumyl-13,17,21,25-tetramethyl-5-oxido-8-{[(2E,6E,10E)-3,7,11,15-tetramethylhexadeca-2,6,10,14-tetraen-1-yl]oxy}-4,6,10-trioxa-5-phosphahexacosa-12,16,20,24-tetraen-1-oate 5-oxide + 0.0106068 (2S,8S,13R,17R,21R)-2-azaniumyl-13,17,21,25-tetramethyl-5-oxido-8-{[(3R,7R,11R)-3,7,11,15-tetramethylhexadecyl]oxy}-4,6,10-trioxa-5-phosphahexacosan-1-oate 5-oxide + 0.00432681 UDP-glucose + 0.00432681 UDP-galactose + 0.00432681 UDP-N-acetyl-D-galactosamine + 0.00432681 UDPglucuronate + 40 ATP + 40 H2O => 0.00548423 Dimethylbenzimidazole + 0.00548423 Cobinamide + 39.9945 ADP + 0.00548423 apo-ACP + 39.9945 Phosphate + 40 H+ + Biomass